Carotenoid biosynthesis in Methylophaga nitratireducenticrescens
Subsystem of KBase model GCF_000260985.3, a genome-scale metabolic model of Methylophaga nitratireducenticrescens. It holds 3 reactions and 2 genes.
The model file names no subsystems; reactions are grouped by the subsystem or pathway that their identifiers have in BiGG, VMH, KEGG or MetaCyc, so a group may be only a fragment of its pathway.

reaction | equation | compartment | EC | gene rule | PMID
rxn01489_c0: Geranylgeranyl-diphosphate:geranylgeranyl-diphosphate geranylgeranyltransferase | 2 Geranylgeranyl diphosphate => PPi + H+ + Prephytoene diphosphate | cytosol | 2.5.1.32, 2.5.1.99 | Q7A_RS02690 and Q7A_RS04565 | -
rxn02945_c0: prephytoene diphosphate:geranylgeranyl-diphosphate geranylgeranyltransferase | Prephytoene diphosphate => PPi + H+ + 15-cis-Phytoene | cytosol | 2.5.1.32 | Q7A_RS02690 and Q7A_RS04565 | -
rxn05031_c0: prephytoene diphosphate:geranylgeranyl-diphosphate geranylgeranyltransferase | Prephytoene diphosphate => PPi + H+ + Phytoene | cytosol | 2.5.1.32 | Q7A_RS02690 and Q7A_RS04565 | -

Genes: Q7A_RS02690, Q7A_RS04565